A KEGG organism pathway
Organism: Xanthomonas citri pv. fuscans (Prokaryotes > Bacteria > other Gammaproteobacteria > Xanthomonas) (part 2 of 9)
Derived from the reference map by orthology, which does not show that the pathway is active here.

[Reaction sequence 6]
Step 1: beta-D-Glucose 6-phosphate <=> D-Glucono-1,5-lactone 6-phosphate. beta-D-Glucose 6-phosphate + NADP+ <=> D-Glucono-1,5-lactone 6-phosphate + NADPH + H+ (R02736, EC 1.1.1.363, 1.1.1.49). Catalysed by glucose-6-phosphate 1-dehydrogenase: XFF4834R_chr21760, XFF4834R_chr39490. Alternatively: beta-D-Glucose 6-phosphate + NAD+ <=> D-Glucono-1,5-lactone 6-phosphate + NADH + H+ (R10907, EC 1.1.1.363). Catalysed by glucose-6-phosphate 1-dehydrogenase: XFF4834R_chr21760, XFF4834R_chr39490.
Step 2: D-Glucono-1,5-lactone 6-phosphate <=> 6-Phospho-D-gluconate. D-Glucono-1,5-lactone 6-phosphate + H2O <=> 6-Phospho-D-gluconate (R02035, EC 3.1.1.31). Catalysed by 6-phosphogluconolactonase: XFF4834R_chr21740.
Step 3: 6-Phospho-D-gluconate <=> D-Ribulose 5-phosphate. 6-Phospho-D-gluconate + NADP+ <=> D-Ribulose 5-phosphate + CO2 + NADPH + H+ (R01528, EC 1.1.1.44). Catalysed by 6-phosphogluconate dehydrogenase: XFF4834R_chr06890. Alternatively: 6-Phospho-D-gluconate + NAD+ <=> D-Ribulose 5-phosphate + CO2 + NADH + H+ (R10221, EC 1.1.1.343). Catalysed by 6-phosphogluconate dehydrogenase: XFF4834R_chr06890.
Step 4: D-Ribulose 5-phosphate <=> D-Xylulose 5-phosphate (R01529, EC 5.1.3.1). Catalysed by ribulose-phosphate 3-epimerase: XFF4834R_chr04620.
Step 5: From the product of step 3: D-Ribulose 5-phosphate <=> D-Ribose 5-phosphate. D-Ribose 5-phosphate <=> D-Ribulose 5-phosphate (R01056, EC 5.3.1.6). Catalysed by ribose 5-phosphate isomerase A: rpiA (XFF4834R_chr12330); ribose 5-phosphate isomerase B: XFF4834R_chr00830.
Step 6: D-Ribose 5-phosphate + D-Xylulose 5-phosphate <=> Sedoheptulose 7-phosphate + D-Glyceraldehyde 3-phosphate. Sedoheptulose 7-phosphate + D-Glyceraldehyde 3-phosphate <=> D-Ribose 5-phosphate + D-Xylulose 5-phosphate (R01641, EC 2.2.1.1). Catalysed by transketolase: tktA (XFF4834R_chr12790).
Step 7: Sedoheptulose 7-phosphate + D-Glyceraldehyde 3-phosphate <=> D-Erythrose 4-phosphate + D-Fructose 6-phosphate (R08575, EC 2.2.1.2). Catalysed by transaldolase: talB (XFF4834R_chr09090).
Step 8: D-Erythrose 4-phosphate + D-Xylulose 5-phosphate <=> D-Fructose 6-phosphate + D-Glyceraldehyde 3-phosphate. D-Fructose 6-phosphate + D-Glyceraldehyde 3-phosphate <=> D-Erythrose 4-phosphate + D-Xylulose 5-phosphate (R01067, EC 2.2.1.1). Catalysed by transketolase: tktA.
Step 9: D-Fructose 6-phosphate <=> alpha-D-Glucose 6-phosphate. alpha-D-Glucose 6-phosphate <=> D-Fructose 6-phosphate (R13199, EC 5.3.1.9). Catalysed by glucose-6-phosphate isomerase: XFF4834R_chr19180.
Step 10: alpha-D-Glucose 6-phosphate <=> beta-D-Glucose 6-phosphate (R02739, EC 5.1.3.15, 5.3.1.9). Catalysed by glucose-6-phosphate 1-epimerase: XFF4834R_chr41640; glucose-6-phosphate isomerase: XFF4834R_chr19180.

[Reaction sequence 7]
Step 1: Pyruvate <=> (S)-2-Acetolactate. (S)-2-Acetolactate + CO2 <=> 2 Pyruvate (R00226, EC 2.2.1.6). Catalysed by acetolactate synthase I/II/III large subunit: ilvG (XFF4834R_chr11950); acetolactate synthase II small subunit: ilvM (XFF4834R_chr11940).
Step 2: (S)-2-Acetolactate <=> 3-Hydroxy-3-methyl-2-oxobutanoic acid (R05071, EC 1.1.1.86). Catalysed by ketol-acid reductoisomerase: ilvC (XFF4834R_chr11960).
Step 3: 3-Hydroxy-3-methyl-2-oxobutanoic acid => (R)-2,3-Dihydroxy-3-methylbutanoate. (R)-2,3-Dihydroxy-3-methylbutanoate + NADP+ <=> 3-Hydroxy-3-methyl-2-oxobutanoic acid + NADPH + H+ (R04440, EC 1.1.1.86). Catalysed by ketol-acid reductoisomerase: ilvC.
  Alternative to steps 2-3: (S)-2-Acetolactate => (R)-2,3-Dihydroxy-3-methylbutanoate. (R)-2,3-Dihydroxy-3-methylbutanoate + NADP+ <=> (S)-2-Acetolactate + NADPH + H+ (R04439, EC 1.1.1.86). Catalysed by ketol-acid reductoisomerase: ilvC.
Step 4: (R)-2,3-Dihydroxy-3-methylbutanoate <=> 3-Methyl-2-oxobutanoic acid. (R)-2,3-Dihydroxy-3-methylbutanoate <=> 3-Methyl-2-oxobutanoic acid + H2O (R04441, EC 4.2.1.9). Catalysed by dihydroxy-acid dehydratase: ilvD (XFF4834R_chr03280).
Step 5: 3-Methyl-2-oxobutanoic acid <=> L-Valine. L-Valine + 2-Oxoglutarate <=> 3-Methyl-2-oxobutanoic acid + L-Glutamate (R01214, EC 2.6.1.42). Catalysed by branched-chain amino acid aminotransferase: ilvE (XFF4834R_chr09340).
Step 6: New starting compound: 2-Oxobutanoate <=> (S)-2-Aceto-2-hydroxybutanoate. Pyruvate + 2-Oxobutanoate <=> (S)-2-Aceto-2-hydroxybutanoate + CO2 (R08648, EC 2.2.1.6). Catalysed by acetolactate synthase I/II/III large subunit: ilvG; acetolactate synthase II small subunit: ilvM.
Step 7: (S)-2-Aceto-2-hydroxybutanoate <=> (R)-3-Hydroxy-3-methyl-2-oxopentanoate (R05069, EC 1.1.1.86). Catalysed by ketol-acid reductoisomerase: ilvC.
Step 8: (R)-3-Hydroxy-3-methyl-2-oxopentanoate => (R)-2,3-Dihydroxy-3-methylpentanoate. (R)-2,3-Dihydroxy-3-methylpentanoate + NADP+ <=> (R)-3-Hydroxy-3-methyl-2-oxopentanoate + NADPH + H+ (R05068, EC 1.1.1.86). Catalysed by ketol-acid reductoisomerase: ilvC.
Step 9: (R)-2,3-Dihydroxy-3-methylpentanoate <=> (S)-3-Methyl-2-oxopentanoic acid. (R)-2,3-Dihydroxy-3-methylpentanoate <=> (S)-3-Methyl-2-oxopentanoic acid + H2O (R05070, EC 4.2.1.9). Catalysed by dihydroxy-acid dehydratase: ilvD.
Step 10: (S)-3-Methyl-2-oxopentanoic acid <=> L-Isoleucine. L-Isoleucine + 2-Oxoglutarate <=> (S)-3-Methyl-2-oxopentanoic acid + L-Glutamate (R02199, EC 2.6.1.42). Catalysed by branched-chain amino acid aminotransferase: ilvE.

[Reaction sequence 8]
Step 1: 5-Phospho-alpha-D-ribose 1-diphosphate <=> 1-(5-Phospho-D-ribosyl)-ATP. 1-(5-Phospho-D-ribosyl)-ATP + Diphosphate <=> ATP + 5-Phospho-alpha-D-ribose 1-diphosphate (R01071, EC 2.4.2.17). Catalysed by ATP phosphoribosyltransferase: hisG (XFF4834R_chr19730).
Step 2: 1-(5-Phospho-D-ribosyl)-ATP <=> Phosphoribosyl-AMP. 1-(5-Phospho-D-ribosyl)-ATP + H2O <=> Phosphoribosyl-AMP + Diphosphate (R04035, EC 3.6.1.31). Catalysed by phosphoribosyl-AMP cyclohydrolase / phosphoribosyl-ATP pyrophosphohydrolase: hisIE (XFF4834R_chr19800).
Step 3: Phosphoribosyl-AMP <=> 5-(5-Phospho-D-ribosylaminoformimino)-1-(5-phosphoribosyl)-imidazole-4-carboxamide. Phosphoribosyl-AMP + H2O <=> 5-(5-Phospho-D-ribosylaminoformimino)-1-(5-phosphoribosyl)-imidazole-4-carboxamide (R04037, EC 3.5.4.19). Catalysed by phosphoribosyl-AMP cyclohydrolase / phosphoribosyl-ATP pyrophosphohydrolase: hisIE.
Step 4: 5-(5-Phospho-D-ribosylaminoformimino)-1-(5-phosphoribosyl)-imidazole-4-carboxamide <=> N-(5'-Phospho-D-1'-ribulosylformimino)-5-amino-1-(5''-phospho-D-ribosyl)-4-imidazolecarboxamide (R04640, EC 5.3.1.16). Catalysed by phosphoribosylformimino-5-aminoimidazole carboxamide ribotide isomerase: hisA (XFF4834R_chr19780).
Step 5: N-(5'-Phospho-D-1'-ribulosylformimino)-5-amino-1-(5''-phospho-D-ribosyl)-4-imidazolecarboxamide <=> D-erythro-1-(Imidazol-4-yl)glycerol 3-phosphate. N-(5'-Phospho-D-1'-ribulosylformimino)-5-amino-1-(5''-phospho-D-ribosyl)-4-imidazolecarboxamide + L-Glutamine <=> D-erythro-1-(Imidazol-4-yl)glycerol 3-phosphate + 1-(5'-Phosphoribosyl)-5-amino-4-imidazolecarboxamide + L-Glutamate (R04558, EC 4.3.2.10). Catalysed by imidazole glycerol-phosphate synthase subunit HisF: hisF (XFF4834R_chr19790); imidazole glycerol-phosphate synthase subunit HisH: hisH (XFF4834R_chr19770).
Step 6: D-erythro-1-(Imidazol-4-yl)glycerol 3-phosphate <=> 3-(Imidazol-4-yl)-2-oxopropyl phosphate. D-erythro-1-(Imidazol-4-yl)glycerol 3-phosphate <=> 3-(Imidazol-4-yl)-2-oxopropyl phosphate + H2O (R03457, EC 4.2.1.19). Catalysed by imidazoleglycerol-phosphate dehydratase / histidinol-phosphatase: hisB (XFF4834R_chr19760).
Step 7: 3-(Imidazol-4-yl)-2-oxopropyl phosphate <=> L-Histidinol phosphate. L-Histidinol phosphate + 2-Oxoglutarate <=> 3-(Imidazol-4-yl)-2-oxopropyl phosphate + L-Glutamate (R03243, EC 2.6.1.9). Catalysed by histidinol-phosphate aminotransferase: XFF4834R_chr12240, hisC (XFF4834R_chr19750), XFF4834R_chr28800.
Step 8: L-Histidinol phosphate <=> L-Histidinol. L-Histidinol phosphate + H2O <=> L-Histidinol + Orthophosphate (R03013, EC 3.1.3.15). Catalysed by imidazoleglycerol-phosphate dehydratase / histidinol-phosphatase: hisB.
Step 9: L-Histidinol <=> L-Histidinal. L-Histidinol + NAD+ <=> L-Histidinal + NADH + H+ (R03012, EC 1.1.1.23). Catalysed by histidinol dehydrogenase: hisD (XFF4834R_chr19740).
Step 10: L-Histidinal <=> L-Histidine. L-Histidinal + H2O + NAD+ <=> L-Histidine + NADH + H+ (R01163, EC 1.1.1.23). Catalysed by histidinol dehydrogenase: hisD.

[Reaction sequence 9]
Step 1: alpha-D-Glucose <=> alpha-D-Glucose 6-phosphate. ATP + alpha-D-Glucose <=> ADP + alpha-D-Glucose 6-phosphate (R01786, EC 2.7.1.2). Catalysed by glucokinase: nagKIIB (XFF4834R_chr15120), nagKIIA (XFF4834R_chr15640), glk (XFF4834R_chr21750).
Step 2: alpha-D-Glucose 6-phosphate <=> D-Fructose 6-phosphate. Reaction R13199 (XFF4834R_chr19180), as in step 9 of reaction sequence 6.
Step 3: D-Fructose 6-phosphate <=> D-Fructose 1,6-bisphosphate. ATP + D-Fructose 6-phosphate <=> ADP + D-Fructose 1,6-bisphosphate (R00756, EC 2.7.1.11). Catalysed by ATP-dependent phosphofructokinase / diphosphate-dependent phosphofructokinase: pfkA (XFF4834R_chr12090).
Step 4: D-Fructose 1,6-bisphosphate <=> Glycerone phosphate + D-Glyceraldehyde 3-phosphate (R01068, EC 4.1.2.13). Catalysed by fructose-bisphosphate aldolase, class I: XFF4834R_chr13050.
Step 5: Glycerone phosphate <=> D-Glyceraldehyde 3-phosphate. D-Glyceraldehyde 3-phosphate <=> Glycerone phosphate (R01015, EC 5.3.1.1). Catalysed by triosephosphate isomerase (TIM): tpiA (XFF4834R_chr27030).
Step 6: D-Glyceraldehyde 3-phosphate <=> 3-Phospho-D-glyceroyl phosphate. D-Glyceraldehyde 3-phosphate + Orthophosphate + NAD+ <=> 3-Phospho-D-glyceroyl phosphate + NADH + H+ (R01061, EC 1.2.1.12). Catalysed by glyceraldehyde 3-phosphate dehydrogenase (phosphorylating): gapA (XFF4834R_chr12980).
Step 7: 3-Phospho-D-glyceroyl phosphate <=> 3-Phospho-D-glycerate. ATP + 3-Phospho-D-glycerate <=> ADP + 3-Phospho-D-glyceroyl phosphate (R01512, EC 2.7.2.3). Catalysed by phosphoglycerate kinase: pgk (XFF4834R_chr13020).
Step 8: 3-Phospho-D-glycerate <=> 2-Phospho-D-glycerate. 2-Phospho-D-glycerate <=> 3-Phospho-D-glycerate (R01518, EC 5.4.2.11). Catalysed by 2,3-bisphosphoglycerate-dependent phosphoglycerate mutase: gpmA (XFF4834R_chr17590).
Step 9: 2-Phospho-D-glycerate <=> Phosphoenolpyruvate. 2-Phospho-D-glycerate <=> Phosphoenolpyruvate + H2O (R00658, EC 4.2.1.11). Catalysed by enolase 1/2/3: XFF4834R_chr27920.
Step 10: Phosphoenolpyruvate <=> Pyruvate. ATP + Pyruvate <=> ADP + Phosphoenolpyruvate (R00200, EC 2.7.1.40). Catalysed by pyruvate kinase: pykA (XFF4834R_chr13040).

[Reaction sequence 10]
Step 1: L-Aspartate <=> 4-Phospho-L-aspartate. ATP + L-Aspartate <=> ADP + 4-Phospho-L-aspartate (R00480, EC 2.7.2.4). Catalysed by bifunctional aspartokinase / homoserine dehydrogenase 1: thrA (XFF4834R_chr19650); bifunctional diaminopimelate decarboxylase / aspartate kinase: lysA (XFF4834R_chr17280).
Step 2: 4-Phospho-L-aspartate <=> L-Aspartate 4-semialdehyde. L-Aspartate 4-semialdehyde + Orthophosphate + NADP+ <=> 4-Phospho-L-aspartate + NADPH + H+ (R02291, EC 1.2.1.11). Catalysed by aspartate-semialdehyde dehydrogenase: asd (XFF4834R_chr27200).
Step 3: L-Aspartate 4-semialdehyde <=> (2S,4S)-4-Hydroxy-2,3,4,5-tetrahydrodipicolinate. L-Aspartate 4-semialdehyde + Pyruvate <=> (2S,4S)-4-Hydroxy-2,3,4,5-tetrahydrodipicolinate + H2O (R10147, EC 4.3.3.7). Catalysed by 4-hydroxy-tetrahydrodipicolinate synthase: dapA1 (XFF4834R_chr27520).
Step 4: (2S,4S)-4-Hydroxy-2,3,4,5-tetrahydrodipicolinate <=> 2,3,4,5-Tetrahydrodipicolinate. 2,3,4,5-Tetrahydrodipicolinate + NAD+ + H2O <=> (2S,4S)-4-Hydroxy-2,3,4,5-tetrahydrodipicolinate + NADH + H+ (R04198, EC 1.17.1.8). Catalysed by 4-hydroxy-tetrahydrodipicolinate reductase: dapB (XFF4834R_chr20050). Alternatively: 2,3,4,5-Tetrahydrodipicolinate + NADP+ + H2O <=> (2S,4S)-4-Hydroxy-2,3,4,5-tetrahydrodipicolinate + NADPH + H+ (R04199, EC 1.17.1.8). Catalysed by 4-hydroxy-tetrahydrodipicolinate reductase: dapB.
Step 5: 2,3,4,5-Tetrahydrodipicolinate <=> N-Succinyl-2-L-amino-6-oxoheptanedioate. Succinyl-CoA + 2,3,4,5-Tetrahydrodipicolinate + H2O <=> CoA + N-Succinyl-2-L-amino-6-oxoheptanedioate (R04365, EC 2.3.1.117). Catalysed by 2,3,4,5-tetrahydropyridine-2,6-dicarboxylate N-succinyltransferase: dapD (XFF4834R_chr30660).
Step 6: N-Succinyl-2-L-amino-6-oxoheptanedioate <=> N-Succinyl-LL-2,6-diaminoheptanedioate. N-Succinyl-LL-2,6-diaminoheptanedioate + 2-Oxoglutarate <=> N-Succinyl-2-L-amino-6-oxoheptanedioate + L-Glutamate (R04475, EC 2.6.1.17). Catalysed by acetylornithine/N-succinyldiaminopimelate aminotransferase: argD (XFF4834R_chr12180).
Step 7: N-Succinyl-LL-2,6-diaminoheptanedioate <=> LL-2,6-Diaminoheptanedioate. N-Succinyl-LL-2,6-diaminoheptanedioate + H2O <=> Succinate + LL-2,6-Diaminoheptanedioate (R02734, EC 3.5.1.18). Catalysed by succinyl-diaminopimelate desuccinylase: dapE (XFF4834R_chr30640).
Step 8: LL-2,6-Diaminoheptanedioate <=> meso-2,6-Diaminoheptanedioate (R02735, EC 5.1.1.7). Catalysed by diaminopimelate epimerase: dapF (XFF4834R_chr06430).
Step 9: meso-2,6-Diaminoheptanedioate <=> L-Lysine. meso-2,6-Diaminoheptanedioate <=> L-Lysine + CO2 (R00451, EC 4.1.1.20). Catalysed by diaminopimelate decarboxylase: XFF4834R_chr14500; bifunctional diaminopimelate decarboxylase / aspartate kinase: lysA.

[Reaction sequence 11]
Step 1: L-Glutamate <=> L-Glutamyl-tRNA(Glu). tRNA(Glu) + L-Glutamate + ATP <=> L-Glutamyl-tRNA(Glu) + Diphosphate + AMP (R05578, EC 6.1.1.17). Catalysed by glutamyl-tRNA synthetase: gltX (XFF4834R_chr17820).
Step 2: L-Glutamyl-tRNA(Glu) <=> (S)-4-Amino-5-oxopentanoate. L-Glutamyl-tRNA(Glu) + NADPH + H+ <=> (S)-4-Amino-5-oxopentanoate + tRNA(Glu) + NADP+ (R04109, EC 1.2.1.70). Catalysed by glutamyl-tRNA reductase: hemA (XFF4834R_chr09510).
Step 3: (S)-4-Amino-5-oxopentanoate <=> 5-Aminolevulinate. 5-Aminolevulinate <=> (S)-4-Amino-5-oxopentanoate (R02272, EC 5.4.3.8). Catalysed by glutamate-1-semialdehyde 2,1-aminomutase: hemL (XFF4834R_chr12270).
Step 4: 5-Aminolevulinate <=> Porphobilinogen. 2 5-Aminolevulinate <=> Porphobilinogen + 2 H2O (R00036, EC 4.2.1.24). Catalysed by porphobilinogen synthase: hemB (XFF4834R_chr39060).
Step 5: Porphobilinogen <=> Hydroxymethylbilane. 4 Porphobilinogen + H2O <=> Hydroxymethylbilane + 4 Ammonia (R00084, EC 2.5.1.61). Catalysed by hydroxymethylbilane synthase: hemC (XFF4834R_chr06330).
Step 6: Hydroxymethylbilane <=> Uroporphyrinogen III. Hydroxymethylbilane <=> Uroporphyrinogen III + H2O (R03165, EC 4.2.1.75). Catalysed by uroporphyrinogen-III synthase: hemD (XFF4834R_chr01870).
Step 7: Uroporphyrinogen III <=> Coproporphyrinogen III. Uroporphyrinogen III <=> Coproporphyrinogen III + 4 CO2 (R03197, EC 4.1.1.37). Catalysed by uroporphyrinogen decarboxylase: hemE (XFF4834R_chr16140).
Step 8: Coproporphyrinogen III <=> Protoporphyrinogen IX. Coproporphyrinogen III + Oxygen <=> Protoporphyrinogen IX + 2 CO2 + 2 H2O (R03220, EC 1.3.3.3). Catalysed by coproporphyrinogen III oxidase: hemF (XFF4834R_chr39780).
Step 9: Protoporphyrinogen IX <=> Protoporphyrin. Protoporphyrinogen IX + 3 Acceptor <=> Protoporphyrin + 3 Reduced acceptor (R12605, EC 1.3.99.-). Catalysed by protoporphyrinogen IX oxidase: XFF4834R_chr30950.
Step 10: Protoporphyrin <=> Heme. Protoporphyrin + Fe2+ <=> Heme + 2 H+ (R00310, EC 4.98.1.1). Catalysed by protoporphyrin/coproporphyrin ferrochelatase: hemH (XFF4834R_chr40940).

[Reaction sequence 12]
Step 1: Cob(II)yrinate a,c diamide <=> Adenosyl cobyrinate a,c diamide. 2 ATP + 2 Cob(II)yrinate a,c diamide + [Reduced NADPH---hemoprotein reductase] <=> 2 Triphosphate + 2 Adenosyl cobyrinate a,c diamide + [Oxidized NADPH---hemoprotein reductase] (R12184, EC 2.5.1.17). Catalysed by cob(I)alamin adenosyltransferase: XFF4834R_chr08730; cob(I)alamin adenosyltransferase: btuR (XFF4834R_chr14390).
Step 2: Adenosyl cobyrinate a,c diamide <=> Adenosyl cobyrinate hexaamide. Adenosyl cobyrinate a,c diamide + 4 L-Glutamine + 4 ATP + 4 H2O <=> Adenosyl cobyrinate hexaamide + 4 L-Glutamate + 4 Orthophosphate + 4 ADP (R05225, EC 6.3.5.10). Catalysed by adenosylcobyric acid synthase: cobQ (XFF4834R_chr14420).
Step 3: Adenosyl cobyrinate hexaamide <=> Adenosyl cobinamide. ATP + Adenosyl cobyrinate hexaamide + (R)-1-Aminopropan-2-ol <=> ADP + Orthophosphate + Adenosyl cobinamide (R07302, EC 6.3.1.10). Catalysed by adenosylcobinamide-phosphate synthase: cobD (XFF4834R_chr14400).
Step 4: Adenosyl cobinamide <=> Adenosyl cobinamide phosphate. Adenosyl cobinamide + ATP <=> Adenosyl cobinamide phosphate + ADP (R05221, EC 2.7.1.156). Catalysed by adenosylcobinamide kinase / adenosylcobinamide-phosphate guanylyltransferase: cobU (XFF4834R_chr14430). Alternatively: Adenosyl cobinamide + GTP <=> Adenosyl cobinamide phosphate + GDP (R06558, EC 2.7.1.156). Catalysed by adenosylcobinamide kinase / adenosylcobinamide-phosphate guanylyltransferase: cobU.
  Alternative to steps 3-4: Adenosyl cobyrinate hexaamide <=> Adenosyl cobinamide phosphate. Adenosyl cobyrinate hexaamide + D-1-Aminopropan-2-ol O-phosphate + ATP <=> Adenosyl cobinamide phosphate + ADP + Orthophosphate (R06529, EC 6.3.1.10). Catalysed by adenosylcobinamide-phosphate synthase: cobD.
Step 5: Adenosyl cobinamide phosphate <=> Adenosine-GDP-cobinamide. Adenosyl cobinamide phosphate + GTP <=> Adenosine-GDP-cobinamide + Diphosphate (R05222, EC 2.7.7.62). Catalysed by adenosylcobinamide kinase / adenosylcobinamide-phosphate guanylyltransferase: cobU.
Step 6: New starting compound: Dimethylbenzimidazole <=> N1-(5-Phospho-alpha-D-ribosyl)-5,6-dimethylbenzimidazole. Nicotinate D-ribonucleotide + Dimethylbenzimidazole <=> Nicotinate + N1-(5-Phospho-alpha-D-ribosyl)-5,6-dimethylbenzimidazole + H+ (R04148, EC 2.4.2.21). Catalysed by nicotinate-nucleotide--dimethylbenzimidazole phosphoribosyltransferase: cobT (XFF4834R_chr14440).
Step 7: N1-(5-Phospho-alpha-D-ribosyl)-5,6-dimethylbenzimidazole <=> alpha-Ribazole. N1-(5-Phospho-alpha-D-ribosyl)-5,6-dimethylbenzimidazole + H2O <=> alpha-Ribazole + Orthophosphate (R04594, EC 3.1.3.73). Catalysed by alpha-ribazole phosphatase: cobC (XFF4834R_chr14450).
Step 8: Adenosine-GDP-cobinamide + alpha-Ribazole <=> Cobamide coenzyme. Cobamide coenzyme + GMP <=> Adenosine-GDP-cobinamide + alpha-Ribazole (R05223, EC 2.7.8.26). Catalysed by adenosylcobinamide-GDP ribazoletransferase: cobS (XFF4834R_chr14460).

[Reaction sequence 13]
Step 1: GTP <=> 2,5-Diamino-6-(5-phospho-D-ribosylamino)pyrimidin-4(3H)-one. GTP + 4 H2O <=> Formate + 2,5-Diamino-6-(5-phospho-D-ribosylamino)pyrimidin-4(3H)-one + 2 Orthophosphate (R00425, EC 3.5.4.25). Catalysed by GTP cyclohydrolase II: ribA (XFF4834R_chr36840); 3,4-dihydroxy 2-butanone 4-phosphate synthase / GTP cyclohydrolase II: ribB (XFF4834R_chr07570).
Step 2: 2,5-Diamino-6-(5-phospho-D-ribosylamino)pyrimidin-4(3H)-one <=> 5-Amino-6-(5'-phosphoribosylamino)uracil. 2,5-Diamino-6-(5-phospho-D-ribosylamino)pyrimidin-4(3H)-one + H2O <=> 5-Amino-6-(5'-phosphoribosylamino)uracil + Ammonia (R03459, EC 3.5.4.26). Catalysed by diaminohydroxyphosphoribosylaminopyrimidine deaminase / 5-amino-6-(5-phosphoribosylamino)uracil reductase: ribD (XFF4834R_chr07540).
Step 3: 5-Amino-6-(5'-phosphoribosylamino)uracil <=> 5-Amino-6-(5'-phospho-D-ribitylamino)uracil. 5-Amino-6-(5'-phospho-D-ribitylamino)uracil + NADP+ <=> 5-Amino-6-(5'-phosphoribosylamino)uracil + NADPH + H+ (R03458, EC 1.1.1.193). Catalysed by diaminohydroxyphosphoribosylaminopyrimidine deaminase / 5-amino-6-(5-phosphoribosylamino)uracil reductase: ribD.
Step 4: 5-Amino-6-(5'-phospho-D-ribitylamino)uracil <=> 5-Amino-6-(1-D-ribitylamino)uracil. 5-Amino-6-(5'-phospho-D-ribitylamino)uracil + H2O <=> 5-Amino-6-(1-D-ribitylamino)uracil + Orthophosphate (R07280, EC 3.1.3.104). Catalysed by FMN hydrolase / 5-amino-6-(5-phospho-D-ribitylamino)uracil phosphatase: XFF4834R_chr38500.
Step 5: New starting compound: D-Ribulose 5-phosphate <=> L-3,4-Dihydroxybutan-2-one 4-phosphate. D-Ribulose 5-phosphate <=> L-3,4-Dihydroxybutan-2-one 4-phosphate + Formate (R07281, EC 4.1.99.12). Catalysed by 3,4-dihydroxy 2-butanone 4-phosphate synthase / GTP cyclohydrolase II: ribB.
Step 6: 5-Amino-6-(1-D-ribitylamino)uracil + L-3,4-Dihydroxybutan-2-one 4-phosphate <=> 6,7-Dimethyl-8-(D-ribityl)lumazine. 5-Amino-6-(1-D-ribitylamino)uracil + L-3,4-Dihydroxybutan-2-one 4-phosphate <=> 6,7-Dimethyl-8-(D-ribityl)lumazine + 2 H2O + Orthophosphate (R04457, EC 2.5.1.78). Catalysed by 6,7-dimethyl-8-ribityllumazine synthase: ribE (XFF4834R_chr07580).
Step 7: 6,7-Dimethyl-8-(D-ribityl)lumazine <=> Riboflavin. 2 6,7-Dimethyl-8-(D-ribityl)lumazine <=> Riboflavin + 5-Amino-6-(1-D-ribitylamino)uracil (R00066, EC 2.5.1.9). Catalysed by riboflavin synthase: ribC (XFF4834R_chr07560).
Step 8: Riboflavin <=> FMN. ATP + Riboflavin <=> ADP + FMN (R00549, EC 2.7.1.26). Catalysed by riboflavin kinase / FMN adenylyltransferase: ribF (XFF4834R_chr32860).
Step 9: FMN <=> FAD. ATP + FMN <=> Diphosphate + FAD (R00161, EC 2.7.7.2). Catalysed by riboflavin kinase / FMN adenylyltransferase: ribF.

[Reaction sequence 14 (genes listed for only part of it)]
Step 1: L-Methionine <=> S-Adenosyl-L-methionine. Orthophosphate + Diphosphate + S-Adenosyl-L-methionine <=> ATP + L-Methionine + H2O (R00177, EC 2.5.1.6). Catalysed by S-adenosylmethionine synthetase: metK (XFF4834R_chr08190).
Step 2: S-Adenosyl-L-methionine <=> S-Adenosylmethioninamine. S-Adenosyl-L-methionine + H+ <=> S-Adenosylmethioninamine + CO2 (R00178, EC 4.1.1.50). Catalysed by S-adenosylmethionine decarboxylase: speD (XFF4834R_chr04830).
Step 3: S-Adenosylmethioninamine <=> 5'-Methylthioadenosine. S-Adenosylmethioninamine + Putrescine <=> 5'-Methylthioadenosine + Spermidine (R01920, EC 2.5.1.16). Catalysed by spermidine synthase: speE (XFF4834R_chr38140).
Step 4: 5'-Methylthioadenosine <=> 5-Methylthio-D-ribose. Reaction R01401. No gene is listed for this step.
Step 5: 5-Methylthio-D-ribose <=> S-Methyl-5-thio-D-ribose 1-phosphate. Reaction R04143. No gene is listed for this step.
  Alternative to steps 4-5: 5'-Methylthioadenosine <=> S-Methyl-5-thio-D-ribose 1-phosphate. 5'-Methylthioadenosine + Orthophosphate <=> Adenine + S-Methyl-5-thio-D-ribose 1-phosphate (R01402, EC 2.4.2.28). Catalysed by purine-nucleoside/S-methyl-5'-thioadenosine phosphorylase / adenosine deaminase: XFF4834R_chr14110.
Step 6: S-Methyl-5-thio-D-ribose 1-phosphate <=> S-Methyl-5-thio-D-ribulose 1-phosphate (R04420, EC 5.3.1.23). Catalysed by methylthioribose-1-phosphate isomerase: XFF4834R_chr28760.
Step 7: S-Methyl-5-thio-D-ribulose 1-phosphate <=> 2,3-Diketo-5-methylthiopentyl-1-phosphate. S-Methyl-5-thio-D-ribulose 1-phosphate <=> 2,3-Diketo-5-methylthiopentyl-1-phosphate + H2O (R07392, EC 4.2.1.109). Catalysed by methylthioribulose-1-phosphate dehydratase: XFF4834R_chr19850.
Step 8: 2,3-Diketo-5-methylthiopentyl-1-phosphate <=> 2-Hydroxy-3-keto-5-methylthiopentenyl-1-phosphate. Reaction R07393. No gene is listed for this step.
Step 9: 2-Hydroxy-3-keto-5-methylthiopentenyl-1-phosphate <=> 1,2-Dihydroxy-5-(methylthio)pent-1-en-3-one. Reaction R07394. No gene is listed for this step.
  Alternative to steps 8-9: 2,3-Diketo-5-methylthiopentyl-1-phosphate <=> 1,2-Dihydroxy-5-(methylthio)pent-1-en-3-one. 2,3-Diketo-5-methylthiopentyl-1-phosphate + H2O <=> 1,2-Dihydroxy-5-(methylthio)pent-1-en-3-one + Orthophosphate (R07395, EC 3.1.3.77). Catalysed by enolase-phosphatase E1: XFF4834R_chr19830.
Step 10: 1,2-Dihydroxy-5-(methylthio)pent-1-en-3-one <=> 4-Methylthio-2-oxobutanoic acid. 1,2-Dihydroxy-5-(methylthio)pent-1-en-3-one + Oxygen <=> 4-Methylthio-2-oxobutanoic acid + Formate (R07364, EC 1.13.11.54). Catalysed by 1,2-dihydroxy-3-keto-5-methylthiopentene dioxygenase: XFF4834R_chr19840.
Step 11: 4-Methylthio-2-oxobutanoic acid <=> L-Methionine. 4-Methylthio-2-oxobutanoic acid + L-Glutamate <=> L-Methionine + 2-Oxoglutarate (R07396, EC 2.6.1.57). Catalysed by aromatic-amino-acid transaminase: tyrB (XFF4834R_chr01290).

[Reaction sequence 15]
Step 1: L-Leucine <=> 4-Methyl-2-oxopentanoate. L-Leucine + 2-Oxoglutarate <=> 4-Methyl-2-oxopentanoate + L-Glutamate (R01090, EC 2.6.1.42). Catalysed by branched-chain amino acid aminotransferase: ilvE.
Step 2: 4-Methyl-2-oxopentanoate + Enzyme N6-(lipoyl)lysine => [Dihydrolipoyllysine-residue (2-methylpropanoyl)transferase] S-(3-methylbutanoyl)dihydrolipoyllysine. 4-Methyl-2-oxopentanoate + Thiamin diphosphate <=> 3-Methyl-1-hydroxybutyl-ThPP + CO2 (R07601, EC 1.2.4.4). Catalysed by 2-oxoisovalerate dehydrogenase E1 component subunit alpha: XFF4834R_chr04380; 2-oxoisovalerate dehydrogenase E1 component subunit beta: XFF4834R_chr04370. Then: 3-Methyl-1-hydroxybutyl-ThPP + Enzyme N6-(lipoyl)lysine <=> [Dihydrolipoyllysine-residue (2-methylpropanoyl)transferase] S-(3-methylbutanoyl)dihydrolipoyllysine + Thiamin diphosphate (R07602, EC 1.2.4.4). Catalysed by 2-oxoisovalerate dehydrogenase E1 component subunit alpha: XFF4834R_chr04380; 2-oxoisovalerate dehydrogenase E1 component subunit beta: XFF4834R_chr04370.
Step 3: [Dihydrolipoyllysine-residue (2-methylpropanoyl)transferase] S-(3-methylbutanoyl)dihydrolipoyllysine <=> 3-Methylbutanoyl-CoA + Enzyme N6-(dihydrolipoyl)lysine. 3-Methylbutanoyl-CoA + Enzyme N6-(dihydrolipoyl)lysine <=> CoA + [Dihydrolipoyllysine-residue (2-methylpropanoyl)transferase] S-(3-methylbutanoyl)dihydrolipoyllysine (R04097, EC 2.3.1.168). Catalysed by 2-oxoisovalerate dehydrogenase E2 component (dihydrolipoyl transacylase): XFF4834R_chr04350.
Step 4: Enzyme N6-(dihydrolipoyl)lysine <=> Enzyme N6-(lipoyl)lysine. Reaction R07618 (XFF4834R_chr29820, lpdA), as in step 6 of reaction sequence 3.
Step 5: From the product of step 3: 3-Methylbutanoyl-CoA <=> 3-Methylcrotonyl-CoA. 3-Methylbutanoyl-CoA + FAD <=> 3-Methylcrotonyl-CoA + FADH2 (R04095, EC 1.3.8.4). Catalysed by isovaleryl-CoA dehydrogenase: caiA (XFF4834R_chr02380).
Step 6: 3-Methylcrotonyl-CoA <=> 3-Methylglutaconyl-CoA. ATP + 3-Methylcrotonyl-CoA + HCO3- <=> ADP + Orthophosphate + 3-Methylglutaconyl-CoA (R04138, EC 6.4.1.4). Catalysed by 3-methylcrotonyl-CoA carboxylase alpha subunit: XFF4834R_chr02360; 3-methylcrotonyl-CoA carboxylase beta subunit: XFF4834R_chr02370.
Step 7: 3-Methylglutaconyl-CoA <=> (S)-3-Hydroxy-3-methylglutaryl-CoA. (S)-3-Hydroxy-3-methylglutaryl-CoA <=> 3-Methylglutaconyl-CoA + H2O (R02085, EC 4.2.1.18). Catalysed by methylglutaconyl-CoA hydratase: XFF4834R_chr19980.
Step 8: (S)-3-Hydroxy-3-methylglutaryl-CoA <=> Acetoacetate. (S)-3-Hydroxy-3-methylglutaryl-CoA <=> Acetyl-CoA + Acetoacetate (R01360, EC 4.1.3.4). Catalysed by hydroxymethylglutaryl-CoA lyase: XFF4834R_chr19960.

[Reaction sequence 16]
Step 1: ADP <=> dADP. dADP + Thioredoxin disulfide + H2O <=> Thioredoxin + ADP (R02017, EC 1.17.4.1). Catalysed by ribonucleoside-diphosphate reductase alpha chain: nrdA (XFF4834R_chr39410); ribonucleoside-diphosphate reductase beta chain: nrdB (XFF4834R_chr39400).
Step 2: dADP <=> dATP. ATP + dADP <=> ADP + dATP (R01137, EC 2.7.4.6). Catalysed by nucleoside-diphosphate kinase: ndk (XFF4834R_chr21180).
Step 3: New starting compound: GDP <=> dGDP. dGDP + Thioredoxin disulfide + H2O <=> GDP + Thioredoxin (R02019, EC 1.17.4.1). Catalysed by ribonucleoside-diphosphate reductase alpha chain: nrdA; ribonucleoside-diphosphate reductase beta chain: nrdB.
Step 4: dGDP <=> dGTP. ATP + dGDP <=> ADP + dGTP (R01857, EC 2.7.4.6). Catalysed by nucleoside-diphosphate kinase: ndk.
Step 5: New starting compound: CDP <=> dCDP. dCDP + Thioredoxin disulfide + H2O <=> Thioredoxin + CDP (R02024, EC 1.17.4.1). Catalysed by ribonucleoside-diphosphate reductase alpha chain: nrdA; ribonucleoside-diphosphate reductase beta chain: nrdB.

This pathway is Metabolic pathways - Xanthomonas citri pv. fuscans.
KEGG pathway xfu01100
